A KEGG organism pathway
Organism: Escherichia coli DH1 (Prokaryotes > Bacteria > Enterobacteria > Escherichia) (part 6 of 10)
Derived from the reference map by orthology, which does not show that the pathway is active here.

Reaction sequence 88 (genes listed for only part of it)
3) UDP-3-O-(3-hydroxytetradecanoyl)-D-glucosamine <=> UDP-2,3-bis(3-hydroxytetradecanoyl)glucosamine. UDP-3-O-(3-hydroxytetradecanoyl)-D-glucosamine + (3R)-3-Hydroxytetradecanoyl-[acyl-carrier protein] <=> UDP-2,3-bis(3-hydroxytetradecanoyl)glucosamine + Acyl-carrier protein (R04550, EC 2.3.1.191). Catalysed by UDP-3-O-[3-hydroxymyristoyl] glucosamine N-acyltransferase: lpxD (ECDH1ME8569_0172).
4) UDP-2,3-bis(3-hydroxytetradecanoyl)glucosamine <=> Lipid X. UDP-2,3-bis(3-hydroxytetradecanoyl)glucosamine + H2O <=> UMP + Lipid X (R04549, EC 3.6.1.54). Catalysed by UDP-2,3-diacylglucosamine hydrolase: lpxH (ECDH1ME8569_0509).
5) UDP-2,3-bis(3-hydroxytetradecanoyl)glucosamine + Lipid X <=> Lipid A disaccharide. UDP-2,3-bis(3-hydroxytetradecanoyl)glucosamine + Lipid X <=> UDP + Lipid A disaccharide (R04606, EC 2.4.1.182). Catalysed by lipid-A-disaccharide synthase: lpxB (ECDH1ME8569_0175).
6) Lipid A disaccharide <=> 2,3,2'3'-Tetrakis(3-hydroxytetradecanoyl)-D-glucosaminyl-1,6-beta-D-glucosamine 1,4'-bisphosphate. ATP + Lipid A disaccharide <=> ADP + 2,3,2'3'-Tetrakis(3-hydroxytetradecanoyl)-D-glucosaminyl-1,6-beta-D-glucosamine 1,4'-bisphosphate (R04657, EC 2.7.1.130). Catalysed by tetraacyldisaccharide 4'-kinase: lpxK (ECDH1ME8569_0866).
7) 2,3,2'3'-Tetrakis(3-hydroxytetradecanoyl)-D-glucosaminyl-1,6-beta-D-glucosamine 1,4'-bisphosphate <=> 3-Deoxy-D-manno-octulosonyl-lipid IV(A). 2,3,2'3'-Tetrakis(3-hydroxytetradecanoyl)-D-glucosaminyl-1,6-beta-D-glucosamine 1,4'-bisphosphate + CMP-3-deoxy-D-manno-octulosonate <=> 3-Deoxy-D-manno-octulosonyl-lipid IV(A) + CMP (R04658, EC 2.4.99.12). Catalysed by 3-deoxy-D-manno-octulosonic-acid transferase: waaA (ECDH1ME8569_3518).
8) 3-Deoxy-D-manno-octulosonyl-lipid IV(A) <=> KDO2-lipid IVA. 3-Deoxy-D-manno-octulosonyl-lipid IV(A) + CMP-3-deoxy-D-manno-octulosonate <=> KDO2-lipid IVA + CMP (R05074, EC 2.4.99.13). Catalysed by 3-deoxy-D-manno-octulosonic-acid transferase: waaA.
9) KDO2-lipid IVA <=> Lauroyl-KDO2-lipid IV(A). Dodecanoyl-[acyl-carrier protein] + KDO2-lipid IVA <=> Lauroyl-KDO2-lipid IV(A) + Acyl-carrier protein (R05146, EC 2.3.1.241). Catalysed by Kdo2-lipid IVA lauroyltransferase/acyltransferase: lpxL (ECDH1ME8569_0989).
10) Lauroyl-KDO2-lipid IV(A) <=> KDO2-lipid A. Reaction R05075. No gene is listed for this step.

Reaction sequence 89
1) Phenylacetic acid <=> Phenylacetyl-CoA. ATP + Phenylacetic acid + CoA <=> AMP + Diphosphate + Phenylacetyl-CoA (R02539, EC 6.2.1.30). Catalysed by phenylacetate-CoA ligase: paaK (ECDH1ME8569_1342).
2) Phenylacetyl-CoA <=> 2-(1,2-Epoxy-1,2-dihydrophenyl)acetyl-CoA. Phenylacetyl-CoA + Oxygen + NADPH + H+ <=> 2-(1,2-Epoxy-1,2-dihydrophenyl)acetyl-CoA + H2O + NADP+ (R09838, EC 1.14.13.149). Catalysed by ring-1,2-phenylacetyl-CoA epoxidase subunit PaaB: paaB (ECDH1ME8569_1333); ring-1,2-phenylacetyl-CoA epoxidase subunit PaaC: paaC (ECDH1ME8569_1334); ring-1,2-phenylacetyl-CoA epoxidase subunit PaaD: paaD (ECDH1ME8569_1335); ring-1,2-phenylacetyl-CoA epoxidase subunit PaaE: paaE (ECDH1ME8569_1336).
3) 2-(1,2-Epoxy-1,2-dihydrophenyl)acetyl-CoA <=> 2-Oxepin-2(3H)-ylideneacetyl-CoA (R09837, EC 5.3.3.18). Catalysed by 2-(1,2-epoxy-1,2-dihydrophenyl)acetyl-CoA isomerase: paaG (ECDH1ME8569_1338).
4) 2-Oxepin-2(3H)-ylideneacetyl-CoA <=> 3-Oxo-5,6-dehydrosuberyl-CoA semialdehyde. 2-Oxepin-2(3H)-ylideneacetyl-CoA + H2O <=> 3-Oxo-5,6-dehydrosuberyl-CoA semialdehyde (R09836, EC 3.3.2.12). Catalysed by oxepin-CoA hydrolase / 3-oxo-5,6-dehydrosuberyl-CoA semialdehyde dehydrogenase: maoC (ECDH1ME8569_1332).
5) 3-Oxo-5,6-dehydrosuberyl-CoA semialdehyde <=> 3-Oxo-5,6-dehydrosuberyl-CoA. 3-Oxo-5,6-dehydrosuberyl-CoA semialdehyde + NADP+ + H2O <=> 3-Oxo-5,6-dehydrosuberyl-CoA + NADPH + H+ (R09820, EC 1.2.1.91). Catalysed by oxepin-CoA hydrolase / 3-oxo-5,6-dehydrosuberyl-CoA semialdehyde dehydrogenase: maoC.
6) 3-Oxo-5,6-dehydrosuberyl-CoA <=> 5-Carboxy-2-pentenoyl-CoA. 3-Oxo-5,6-dehydrosuberyl-CoA + CoA <=> 5-Carboxy-2-pentenoyl-CoA + Acetyl-CoA (R09839, EC 2.3.1.223). Catalysed by 3-oxo-5,6-didehydrosuberyl-CoA/3-oxoadipyl-CoA thiolase: paaJ (ECDH1ME8569_1341); 2-(1,2-epoxy-1,2-dihydrophenyl)acetyl-CoA isomerase: paaG.
7) 5-Carboxy-2-pentenoyl-CoA <=> (3S)-3-Hydroxyadipyl-CoA. 5-Carboxy-2-pentenoyl-CoA + H2O <=> (3S)-3-Hydroxyadipyl-CoA (R06942, EC 4.2.1.17). Catalysed by enoyl-CoA hydratase: paaF; 3-hydroxyacyl-CoA dehydrogenase / enoyl-CoA hydratase / 3-hydroxybutyryl-CoA epimerase: fadJ; 3-hydroxyacyl-CoA dehydrogenase / enoyl-CoA hydratase / 3-hydroxybutyryl-CoA epimerase / enoyl-CoA isomerase: fadB.
8) (3S)-3-Hydroxyadipyl-CoA <=> 3-Oxoadipyl-CoA. (3S)-3-Hydroxyadipyl-CoA + NAD+ <=> 3-Oxoadipyl-CoA + NADH + H+ (R06941, EC 1.1.1.157, 1.1.1.35). Catalysed by 3-hydroxybutyryl-CoA dehydrogenase: paaH (ECDH1ME8569_1339); 3-hydroxyacyl-CoA dehydrogenase / enoyl-CoA hydratase / 3-hydroxybutyryl-CoA epimerase: fadJ; 3-hydroxyacyl-CoA dehydrogenase / enoyl-CoA hydratase / 3-hydroxybutyryl-CoA epimerase / enoyl-CoA isomerase: fadB.
9) 3-Oxoadipyl-CoA <=> Succinyl-CoA. Succinyl-CoA + Acetyl-CoA <=> CoA + 3-Oxoadipyl-CoA (R00829, EC 2.3.1.16, 2.3.1.174). Catalysed by acetyl-CoA acyltransferase: fadI, fadA; 3-oxo-5,6-didehydrosuberyl-CoA/3-oxoadipyl-CoA thiolase: paaJ.

Reaction sequence 90 (genes listed for only part of it)
1) Cob(II)yrinate a,c diamide <=> Adenosyl cobyrinate a,c diamide. 2 ATP + 2 Cob(II)yrinate a,c diamide + [Reduced NADPH---hemoprotein reductase] <=> 2 Triphosphate + 2 Adenosyl cobyrinate a,c diamide + [Oxidized NADPH---hemoprotein reductase] (R12184, EC 2.5.1.17). Catalysed by cob(I)alamin adenosyltransferase: btuR (ECDH1ME8569_1209).
2) Adenosyl cobyrinate a,c diamide <=> Adenosyl cobyrinate hexaamide. Reaction R05225. No gene is listed for this step.
3) Adenosyl cobyrinate hexaamide <=> Adenosyl cobinamide. Reaction R07302. No gene is listed for this step.
4) Adenosyl cobinamide <=> Adenosyl cobinamide phosphate. Adenosyl cobinamide + ATP <=> Adenosyl cobinamide phosphate + ADP (R05221, EC 2.7.1.156). Catalysed by adenosylcobinamide kinase / adenosylcobinamide-phosphate guanylyltransferase: cobU (ECDH1ME8569_1929). Alternatively: Adenosyl cobinamide + GTP <=> Adenosyl cobinamide phosphate + GDP (R06558, EC 2.7.1.156). Catalysed by adenosylcobinamide kinase / adenosylcobinamide-phosphate guanylyltransferase: cobU.
5) Adenosyl cobinamide phosphate <=> Adenosine-GDP-cobinamide. Adenosyl cobinamide phosphate + GTP <=> Adenosine-GDP-cobinamide + Diphosphate (R05222, EC 2.7.7.62). Catalysed by adenosylcobinamide kinase / adenosylcobinamide-phosphate guanylyltransferase: cobU.
6) New starting compound: Dimethylbenzimidazole <=> N1-(5-Phospho-alpha-D-ribosyl)-5,6-dimethylbenzimidazole. Nicotinate D-ribonucleotide + Dimethylbenzimidazole <=> Nicotinate + N1-(5-Phospho-alpha-D-ribosyl)-5,6-dimethylbenzimidazole + H+ (R04148, EC 2.4.2.21). Catalysed by nicotinate-nucleotide--dimethylbenzimidazole phosphoribosyltransferase: cobT (ECDH1ME8569_1927).
7) N1-(5-Phospho-alpha-D-ribosyl)-5,6-dimethylbenzimidazole <=> alpha-Ribazole. N1-(5-Phospho-alpha-D-ribosyl)-5,6-dimethylbenzimidazole + H2O <=> alpha-Ribazole + Orthophosphate (R04594, EC 3.1.3.73). Catalysed by alpha-ribazole phosphatase: cobC (ECDH1ME8569_0607).
8) Adenosine-GDP-cobinamide + alpha-Ribazole <=> Cobamide coenzyme. Cobamide coenzyme + GMP <=> Adenosine-GDP-cobinamide + alpha-Ribazole (R05223, EC 2.7.8.26). Catalysed by adenosylcobinamide-GDP ribazoletransferase: cobS (ECDH1ME8569_1928).

Reaction sequence 91 (genes listed for only part of it)
1) Uracil <=> 5,6-Dihydrouracil. 5,6-Dihydrouracil + NAD+ <=> Uracil + NADH + H+ (R00977, EC 1.3.1.1). Catalysed by dihydropyrimidine dehydrogenase (NAD+) subunit PreT: yeiT (ECDH1ME8569_2082); dihydropyrimidine dehydrogenase (NAD+) subunit PreA: yeiA (ECDH1ME8569_2083).
2) 5,6-Dihydrouracil <=> 3-Ureidopropionate. 5,6-Dihydrouracil + H2O <=> 3-Ureidopropionate (R02269, EC 3.5.2.2). Catalysed by dihydropyrimidinase: hyuA (ECDH1ME8569_2776).
3) 3-Ureidopropionate <=> beta-Alanine. Reaction R00905. No gene is listed for this step.
4) New starting compound: Thymine <=> (R)-5,6-Dihydrothymine. (R)-5,6-Dihydrothymine + NAD+ <=> Thymine + NADH + H+ (R11026, EC 1.3.1.1). Catalysed by dihydropyrimidine dehydrogenase (NAD+) subunit PreT: yeiT; dihydropyrimidine dehydrogenase (NAD+) subunit PreA: yeiA.
5) (R)-5,6-Dihydrothymine <=> (R)-3-Ureidoisobutyrate. (R)-5,6-Dihydrothymine + H2O <=> (R)-3-Ureidoisobutyrate (R03055, EC 3.5.2.2). Catalysed by dihydropyrimidinase: hyuA.
6) (R)-3-Ureidoisobutyrate <=> (R)-3-Amino-2-methylpropanoate. Reaction R04666. No gene is listed for this step.

Reaction sequence 92 (genes listed for only part of it)
1) Tetrahydrofolate <=> 5,10-Methylenetetrahydrofolate. 5,10-Methylenetetrahydrofolate + Glycine + H2O <=> Tetrahydrofolate + L-Serine (R00945, EC 2.1.2.1). Catalysed by glycine hydroxymethyltransferase: glyA (ECDH1ME8569_2478).
2) 5,10-Methylenetetrahydrofolate <=> 5,10-Methenyltetrahydrofolate. 5,10-Methylenetetrahydrofolate + NADP+ <=> 5,10-Methenyltetrahydrofolate + NADPH (R01220, EC 1.5.1.5). Catalysed by methylenetetrahydrofolate dehydrogenase (NADP+) / methenyltetrahydrofolate cyclohydrolase: folD (ECDH1ME8569_0514).
3) 5,10-Methenyltetrahydrofolate <=> 10-Formyltetrahydrofolate. 5,10-Methenyltetrahydrofolate + H2O <=> 10-Formyltetrahydrofolate + H+ (R01655, EC 3.5.4.9). Catalysed by methylenetetrahydrofolate dehydrogenase (NADP+) / methenyltetrahydrofolate cyclohydrolase: folD.
4) 10-Formyltetrahydrofolate <=> Tetrahydrofolate. Reaction R00943. No gene is listed for this step.

Reaction sequence 93 (genes listed for only part of it)
1) Pyruvate <=> (R)-2-Methylmalate. Reaction R07399. No gene is listed for this step.
2) (R)-2-Methylmalate <=> 2-Methylmaleate. (R)-2-Methylmalate <=> 2-Methylmaleate + H2O (R03896, EC 4.2.1.35). Catalysed by 3-isopropylmalate/(R)-2-methylmalate dehydratase large subunit: leuC; 3-isopropylmalate/(R)-2-methylmalate dehydratase small subunit: leuD.
3) 2-Methylmaleate <=> D-erythro-3-Methylmalate. 2-Methylmaleate + H2O <=> D-erythro-3-Methylmalate (R03898, EC 4.2.1.35). Catalysed by 3-isopropylmalate/(R)-2-methylmalate dehydratase large subunit: leuC; 3-isopropylmalate/(R)-2-methylmalate dehydratase small subunit: leuD.
4) D-erythro-3-Methylmalate <=> 2-Oxobutanoate. 2-Oxobutanoate + CO2 + NADH + H+ <=> D-erythro-3-Methylmalate + NAD+ (R00994, EC 1.1.1.85). Catalysed by 3-isopropylmalate dehydrogenase: leuB.

Reaction sequence 94 (genes listed for only part of it)
1) L-Methionine <=> S-Adenosyl-L-methionine. Orthophosphate + Diphosphate + S-Adenosyl-L-methionine <=> ATP + L-Methionine + H2O (R00177, EC 2.5.1.6). Catalysed by S-adenosylmethionine synthetase: metK (ECDH1ME8569_2842).
2) S-Adenosyl-L-methionine <=> S-Adenosyl-L-homocysteine. S-Adenosyl-L-methionine + DNA cytosine <=> S-Adenosyl-L-homocysteine + 5-Methylcytosine in DNA (R04858, EC 2.1.1.37). Catalysed by DNA (cytosine-5)-methyltransferase 1: dcm (ECDH1ME8569_1900).
3) S-Adenosyl-L-homocysteine <=> L-Homocysteine. Reaction R00192. No gene is listed for this step.
4) L-Serine + L-Homocysteine <=> L-Cystathionine. Reaction R01290. No gene is listed for this step.

Reaction sequence 95 (genes listed for only part of it)
1) Sedoheptulose 7-phosphate <=> D-glycero-alpha-D-manno-Heptose 7-phosphate (R09769, EC 5.3.1.28). Catalysed by D-sedoheptulose 7-phosphate isomerase: lpcA.
2) D-glycero-alpha-D-manno-Heptose 7-phosphate <=> D-glycero-alpha-D-manno-Heptose 1,7-bisphosphate. Reaction R09770. No gene is listed for this step.
3) D-glycero-alpha-D-manno-Heptose 1,7-bisphosphate <=> D-glycero-alpha-D-manno-Heptose 1-phosphate. D-glycero-alpha-D-manno-Heptose 1,7-bisphosphate + H2O <=> D-glycero-alpha-D-manno-Heptose 1-phosphate + Orthophosphate (R09771, EC 3.1.3.83). Catalysed by D-glycero-D-manno-heptose 1,7-bisphosphate phosphatase: gmhB.
4) D-glycero-alpha-D-manno-Heptose 1-phosphate <=> GDP-D-glycero-alpha-D-manno-heptose. Reaction R09772. No gene is listed for this step.

Further reactions
  3-Hydroxypropionyl-CoA <=> Propenoyl-CoA. 3-Hydroxypropionyl-CoA <=> Propenoyl-CoA + H2O (R03045, EC 4.2.1.17). Catalysed by enoyl-CoA hydratase: paaF; 3-hydroxyacyl-CoA dehydrogenase / enoyl-CoA hydratase / 3-hydroxybutyryl-CoA epimerase: fadJ; 3-hydroxyacyl-CoA dehydrogenase / enoyl-CoA hydratase / 3-hydroxybutyryl-CoA epimerase / enoyl-CoA isomerase: fadB.
  Propenoyl-CoA <=> Propanoyl-CoA. Propanoyl-CoA + NADP+ <=> Propenoyl-CoA + NADPH + H+ (R00919, EC 1.3.1.-). Catalysed by acrylyl-CoA reductase (NADPH): yhdH (ECDH1ME8569_3140).
  (R)-Methylmalonyl-CoA <=> Succinyl-CoA (R00833, EC 5.4.99.2). Catalysed by methylmalonyl-CoA mutase: scpA (ECDH1ME8569_2818).
  2-Hydroxymuconate <=> gamma-Oxalocrotonate (R03966, EC 5.3.2.6). Catalysed by 4-oxalocrotonate tautomerase: pptA (ECDH1ME8569_1404).
  2-Hydroxy-5-methyl-cis,cis-muconate <=> 2-Oxo-5-methyl-cis-muconate (R05389, EC 5.3.2.6). Catalysed by 4-oxalocrotonate tautomerase: pptA.
  3-Oxo-OPC8-CoA <=> OPC6-CoA. OPC6-CoA + Acetyl-CoA <=> CoA + 3-Oxo-OPC8-CoA (R07891, EC 2.3.1.16). Catalysed by acetyl-CoA acyltransferase: fadI, fadA.
  3-Oxo-OPC6-CoA <=> OPC4-CoA. OPC4-CoA + Acetyl-CoA <=> CoA + 3-Oxo-OPC6-CoA (R07895, EC 2.3.1.16). Catalysed by acetyl-CoA acyltransferase: fadI, fadA.
  3-Oxo-OPC4-CoA <=> (+)-7-Isojasmonic acid CoA. (+)-7-Isojasmonic acid CoA + Acetyl-CoA <=> CoA + 3-Oxo-OPC4-CoA (R07899, EC 2.3.1.16). Catalysed by acetyl-CoA acyltransferase: fadI, fadA.
  2-Oxoglutarate <=> L-Glutamate. L-Glutamate + NADP+ + H2O <=> 2-Oxoglutarate + Ammonia + NADPH + H+ (R00248, EC 1.4.1.13, 1.4.1.4). Catalysed by glutamate dehydrogenase (NADP+): gdhA (ECDH1ME8569_1705); glutamate synthase (NADPH) large chain: gltB (ECDH1ME8569_3101); glutamate synthase (NADPH) small chain: gltD (ECDH1ME8569_3102).
  5'-Methylthioadenosine <=> 5-Methylthio-D-ribose. 5'-Methylthioadenosine + H2O <=> Adenine + 5-Methylthio-D-ribose (R01401, EC 3.2.2.9). Catalysed by adenosylhomocysteine nucleosidase: mtn (ECDH1ME8569_0153).
  5'-Methylthioadenosine <=> S-Methyl-5-thio-D-ribose 1-phosphate. 5'-Methylthioadenosine + Orthophosphate <=> Adenine + S-Methyl-5-thio-D-ribose 1-phosphate (R01402, EC 2.4.2.28). Catalysed by purine-nucleoside/S-methyl-5'-thioadenosine phosphorylase / adenosine deaminase: yfiH.
  4-Methylthio-2-oxobutanoic acid <=> L-Methionine. 4-Methylthio-2-oxobutanoic acid + L-Glutamate <=> L-Methionine + 2-Oxoglutarate (R07396, EC 2.6.1.57). Catalysed by aromatic-amino-acid transaminase: tyrB.
  trans-Anhydromevalonate 5-phosphate <=> Isopentenyl phosphate. trans-Anhydromevalonate 5-phosphate <=> Isopentenyl phosphate + CO2 (R12895, EC 4.1.1.126). Catalysed by flavin prenyltransferase: ubiX.
  L-Lysine <=> D-Lysine (R00460, EC 5.1.1.10). Catalysed by amino-acid racemase: ygeA (ECDH1ME8569_2747).
  2-Oxoadipate <=> (R)-2-Hydroxyglutarate. 2-Oxoadipate + Oxygen <=> (R)-2-Hydroxyglutarate + CO2 (R13011, EC 1.13.11.93). Catalysed by 2-oxoadipate dioxygenase/decarboxylase: ydcJ (ECDH1ME8569_1365).
  (R)-2-Hydroxyglutarate <=> 2-Oxoglutarate (R13036, EC 1.1.-.-). Catalysed by (R)-2-hydroxyglutarate dehydrogenase: ydiJ (ECDH1ME8569_1631).
  Hydroxypyruvate <=> D-Glycerate. D-Glycerate + NAD+ <=> Hydroxypyruvate + NADH + H+ (R01388, EC 1.1.1.81). Catalysed by glyoxylate/hydroxypyruvate/2-ketogluconate reductase: ghrB (ECDH1ME8569_3432).
  D-Glycerate <=> 2-Phospho-D-glycerate. D-Glycerate + ATP <=> 2-Phospho-D-glycerate + ADP (R08572, EC 2.7.1.165). Catalysed by glycerate 2-kinase: glxK (ECDH1ME8569_0498), garK (ECDH1ME8569_3015).
  2-Phosphoglycolate <=> Glycolate. 2-Phosphoglycolate + H2O <=> Glycolate + Orthophosphate (R01334, EC 3.1.3.18). Catalysed by phosphoglycolate phosphatase: gph (ECDH1ME8569_3264).
  Glycolate + Oxygen <=> Glyoxylate + Hydrogen peroxide (R00475, EC 1.1.3.15). Catalysed by glycolate dehydrogenase FAD-linked subunit: glcD (ECDH1ME8569_2879); glycolate dehydrogenase FAD-binding subunit: glcE (ECDH1ME8569_2878); glycolate dehydrogenase iron-sulfur subunit: glcF (ECDH1ME8569_2877).
  Hydroxypyruvate <=> D-Glycerate. D-Glycerate + NADP+ <=> Hydroxypyruvate + NADPH + H+ (R01392, EC 1.1.1.79, 1.1.1.81). Catalysed by glyoxylate/hydroxypyruvate/2-ketogluconate reductase: ghrB.
  Uridine <=> alpha-D-Ribose 1-phosphate. Uridine + Orthophosphate <=> Uracil + alpha-D-Ribose 1-phosphate (R01876, EC 2.4.2.2, 2.4.2.3). Catalysed by uridine phosphorylase: udp (ECDH1ME8569_3710); purine/pyrimidine-nucleoside phosphorylase: yaiE.
  D-Ribulose 1-phosphate <=> Glycerone phosphate. D-Ribulose 1-phosphate <=> Glycerone phosphate + Glycolaldehyde (R12696, EC 4.1.2.17). Catalysed by L-fuculose-phosphate aldolase: fucA (ECDH1ME8569_2710).
  beta-D-Glucuronoside <=> D-Glucuronate. H2O + beta-D-Glucuronoside <=> D-Glucuronate + Alcohol (R01478, EC 3.2.1.31). Catalysed by beta-glucuronidase: uidA (ECDH1ME8569_1560).
  Xylitol <=> D-Xylulose. Xylitol + NAD+ <=> D-Xylulose + NADH + H+ (R01896, EC 1.1.1.14). Catalysed by L-iditol 2-dehydrogenase: ydjJ (ECDH1ME8569_1718).
  D-Xylulose <=> D-Xylulose 5-phosphate. ATP + D-Xylulose <=> ADP + D-Xylulose 5-phosphate (R01639, EC 2.7.1.17). Catalysed by xylulokinase: xylB (ECDH1ME8569_3445).
  (GlcA)2 (GlcNAc)1 (S)1 <=> (GlcA)1 (GlcNAc)1 (S)1. G13040 + H2O <=> G09660 + D-Glucuronate (R07818, EC 3.2.1.31). Catalysed by beta-glucuronidase: uidA.
  3,4-Dihydroxy-L-phenylalanine <=> 4,5-seco-Dopa. 3,4-Dihydroxy-L-phenylalanine + Oxygen <=> 4,5-seco-Dopa (R08836, EC 1.13.11.-). Catalysed by 4,5-DOPA dioxygenase extradiol: ygiD (ECDH1ME8569_2935).
  Coproporphyrin III <=> Fe-coproporphyrin III. Fe-coproporphyrin III + 2 H+ <=> Coproporphyrin III + Fe2+ (R11329, EC 4.99.1.9). Catalysed by protoporphyrin/coproporphyrin ferrochelatase: hemH.
  L-Leucine <=> 4-Methyl-2-oxopentanoate. L-Leucine + 2-Oxoglutarate <=> 4-Methyl-2-oxopentanoate + L-Glutamate (R01090, EC 2.6.1.42). Catalysed by branched-chain amino acid aminotransferase: ilvE.
  Oxaloacetate <=> L-Aspartate. L-Aspartate + 2-Oxoglutarate <=> Oxaloacetate + L-Glutamate (R00355, EC 2.6.1.1). Catalysed by aspartate aminotransferase: aspC.
  Pyruvate <=> L-Alanine. L-Alanine + 2-Oxoglutarate <=> Pyruvate + L-Glutamate (R00258, EC 2.6.1.2). Catalysed by alanine-synthesizing transaminase: yfbQ (ECDH1ME8569_2227).
  N-Acetyl-L-citrulline <=> L-Citrulline. N-Acetyl-L-citrulline + H2O <=> Acetate + L-Citrulline (R09107, EC 3.5.1.16). Catalysed by acetylornithine deacetylase: argE.
  Anthraniloyl-CoA <=> 2-Methylquinolin-4-ol. Anthraniloyl-CoA + 2 Malonyl-CoA <=> 2-Methylquinolin-4-ol + 3 CO2 + 3 CoA (R12049, EC 2.3.1.-). Catalysed by acyl carrier protein: acpP (ECDH1ME8569_1029).
  Indoleglycerol phosphate <=> Indole. Indoleglycerol phosphate <=> Indole + D-Glyceraldehyde 3-phosphate (R02340, EC 4.2.1.20). Catalysed by tryptophan synthase alpha chain: trpA; tryptophan synthase beta chain: trpB.
  Acetate <=> Acetyl-CoA. ATP + Acetate + CoA <=> AMP + Diphosphate + Acetyl-CoA (R00235, EC 6.2.1.1). Catalysed by acetyl-CoA synthetase: acs (ECDH1ME8569_3927).
  CO2 <=> Formate. CO2 + Hydrogen <=> Formate (R12754, EC 1.17.98.5). Catalysed by formate dehydrogenase (hydrogenase) / hydrogen-dependent carbon dioxide reductase: fdhF (ECDH1ME8569_3937).
  5,10-Methylenetetrahydrofolate <=> 5-Methyltetrahydrofolate. 5-Methyltetrahydrofolate + NAD+ <=> 5,10-Methylenetetrahydrofolate + NADH + H+ (R07168, EC 1.5.1.54). Catalysed by methylenetetrahydrofolate reductase (NADH): metF (ECDH1ME8569_3810).
  Thiamin monophosphate <=> Thiamine. Thiamin monophosphate + H2O <=> Thiamine + Orthophosphate (R02135, EC 3.1.3.1, 3.1.3.100). Catalysed by alkaline phosphatase: phoA; ribosome biogenesis GTPase / thiamine phosphate phosphatase: rsgA (ECDH1ME8569_4021).
  5-Hydroxyisourate <=> 5-Hydroxy-2-oxo-4-ureido-2,5-dihydro-1H-imidazole-5-carboxylate. 5-Hydroxyisourate + H2O <=> 5-Hydroxy-2-oxo-4-ureido-2,5-dihydro-1H-imidazole-5-carboxylate (R06601, EC 3.5.2.17). Catalysed by 5-hydroxyisourate hydrolase: yedX (ECDH1ME8569_1910).
  (S)-Allantoin <=> Allantoate. (S)-Allantoin + H2O <=> Allantoate (R02425, EC 3.5.2.5). Catalysed by allantoinase: allB (ECDH1ME8569_0496).
  L-Threonine <=> 2-Oxobutanoate. L-Threonine <=> 2-Oxobutanoate + Ammonia (R00996, EC 4.3.1.19). Catalysed by threonine dehydratase: tdcB (ECDH1ME8569_3010), ilvA (ECDH1ME8569_3653).
  S-Adenosyl-L-homocysteine <=> S-Ribosyl-L-homocysteine. S-Adenosyl-L-homocysteine + H2O <=> S-Ribosyl-L-homocysteine + Adenine (R00194, EC 3.2.2.9). Catalysed by adenosylhomocysteine nucleosidase: mtn.
  7,8-Dihydroneopterin 3'-triphosphate <=> 6-Pyruvoyltetrahydropterin. 7,8-Dihydroneopterin 3'-triphosphate <=> 6-Pyruvoyltetrahydropterin + Triphosphate (R04286, EC 4.2.3.12). Catalysed by 6-pyruvoyltetrahydropterin/6-carboxytetrahydropterin synthase: ygcM.
  N-Acetyl-D-mannosamine <=> N-Acetyl-D-mannosamine 6-phosphate. ATP + N-Acetyl-D-mannosamine <=> ADP + N-Acetyl-D-mannosamine 6-phosphate (R02705, EC 2.7.1.60). Catalysed by N-acylmannosamine kinase: nanK (ECDH1ME8569_3110).
  Ammonia <=> L-Glutamine. ATP + L-Glutamate + Ammonia <=> ADP + Orthophosphate + L-Glutamine (R00253, EC 6.3.1.2). Catalysed by glutamine synthetase: glnA (ECDH1ME8569_3741).
  (2R)-3-Sulfolactate <=> 3-Sulfopyruvate. (2R)-3-Sulfolactate + NAD+ <=> 3-Sulfopyruvate + NADH + H+ (R07136, EC 1.1.1.37). Catalysed by malate dehydrogenase: mdh.
  O-Phospho-L-homoserine <=> L-Threonine. O-Phospho-L-homoserine + H2O <=> L-Threonine + Orthophosphate (R01466, EC 4.2.3.1). Catalysed by threonine synthase: thrC (ECDH1ME8569_0004).
  Reduced FMN <=> FMN. Reduced FMN + NAD+ <=> FMN + NADH + H+ (R05705, EC 1.5.1.41). Catalysed by NAD(P)H-flavin reductase: fre (ECDH1ME8569_3721).
  1-Dephospho-KDO2-lipid A <=> 1-PEtN-KDO2-lipid A. Phosphatidylethanolamine + 1-Dephospho-KDO2-lipid A <=> Diacylglycerol + 1-PEtN-KDO2-lipid A (R12202, EC 2.7.8.43). Catalysed by lipid A ethanolaminephosphotransferase: yjdB (ECDH1ME8569_3973).
  L-Serine <=> Pyruvate. L-Serine <=> Pyruvate + Ammonia (R00220, EC 4.3.1.17, 4.3.1.19). Catalysed by L-serine dehydratase: sdaA (ECDH1ME8569_1759), sdaB (ECDH1ME8569_2707), tdcG (ECDH1ME8569_3005); threonine dehydratase: tdcB, ilvA.
  8-Amino-7-(carboxyamino)nonanoate <=> Dethiobiotin. 8-Amino-7-(carboxyamino)nonanoate + ATP <=> Dethiobiotin + ADP + Orthophosphate (R12934, EC 6.3.3.3). Catalysed by dethiobiotin synthetase: bioD, ynfK.
  Decaprenol phosphate + UDP-N-acetyl-D-glucosamine <=> GlcNAc-pyrophosphoryldecaprenol. UDP-N-acetyl-D-glucosamine + Decaprenol phosphate <=> UMP + GlcNAc-pyrophosphoryldecaprenol (R12075, EC 2.7.8.35). Catalysed by UDP-GlcNAc:undecaprenyl-phosphate/decaprenyl-phosphate GlcNAc-1-phosphate transferase: rfe (ECDH1ME8569_3666).
  1D-myo-Inositol 3-phosphate <=> myo-Inositol. 1D-myo-Inositol 3-phosphate + H2O <=> myo-Inositol + Orthophosphate (R01187, EC 3.1.3.25). Catalysed by myo-inositol-1(or 4)-monophosphatase: suhB (ECDH1ME8569_2460).
  6-Phospho-D-gluconate <=> 2-Dehydro-3-deoxy-6-phospho-D-gluconate. 6-Phospho-D-gluconate <=> 2-Dehydro-3-deoxy-6-phospho-D-gluconate + H2O (R02036, EC 4.2.1.12). Catalysed by phosphogluconate dehydratase: edd (ECDH1ME8569_1797).
  (S)-Malate <=> Pyruvate + CO2. (S)-Malate + NADP+ <=> Pyruvate + CO2 + NADPH + H+ (R00216, EC 1.1.1.40). Catalysed by malate dehydrogenase (oxaloacetate-decarboxylating)(NADP+): maeB (ECDH1ME8569_2388).
  sn-Glycerol 3-phosphate <=> 1-Acyl-sn-glycerol 3-phosphate. sn-Glycerol 3-phosphate + Acyl-CoA <=> 1-Acyl-sn-glycerol 3-phosphate + CoA (R00851, EC 2.3.1.15). Catalysed by glycerol-3-phosphate O-acyltransferase: plsB (ECDH1ME8569_3898).
  1-Acyl-sn-glycerol 3-phosphate <=> Phosphatidate. Phosphatidate + CoA <=> 1-Acyl-sn-glycerol 3-phosphate + Acyl-CoA (R02241, EC 2.3.1.51). Catalysed by 1-acyl-sn-glycerol-3-phosphate acyltransferase: plsC (ECDH1ME8569_2914).
  (S)-1-Pyrroline-5-carboxylate <=> L-Proline. L-Proline + NAD+ <=> (S)-1-Pyrroline-5-carboxylate + NADH + H+ (R01248, EC 1.5.1.2). Catalysed by pyrroline-5-carboxylate reductase: proC.
  1,6-Anhydro-N-acetyl-beta-muramate <=> N-Acetylmuramic acid 6-phosphate. ATP + 1,6-Anhydro-N-acetyl-beta-muramate + H2O <=> ADP + N-Acetylmuramic acid 6-phosphate (R12755, EC 2.7.1.170). Catalysed by anhydro-N-acetylmuramic acid kinase: anmK (ECDH1ME8569_1584).
  Prephenate <=> L-Arogenate. Oxaloacetate + L-Arogenate <=> L-Aspartate + Prephenate (R01731, EC 2.6.1.57). Catalysed by aromatic-amino-acid transaminase: tyrB.
  alpha-D-Glucose 6-phosphate <=> D-Glucose 1-phosphate. D-Glucose 1-phosphate <=> alpha-D-Glucose 6-phosphate (R00959, EC 5.4.2.2). Catalysed by phosphoglucomutase: pgm.
  Pectin <=> Pectate. Pectin + n H2O <=> n Methanol + Pectate (R02362, EC 3.1.1.11). Catalysed by pectinesterase: ybhC (ECDH1ME8569_0725).
  L-Ornithine <=> D-Ornithine (R00672, EC 5.1.1.10). Catalysed by amino-acid racemase: ygeA.
  L-Arogenate <=> L-Phenylalanine. L-Arogenate <=> L-Phenylalanine + H2O + CO2 (R00691, EC 4.2.1.51). Catalysed by chorismate mutase / prephenate dehydratase: pheA.
  N-Acetyl-D-glucosamine <=> N-Acetyl-D-glucosamine 6-phosphate. ATP + N-Acetyl-D-glucosamine <=> ADP + N-Acetyl-D-glucosamine 6-phosphate (R01201, EC 2.7.1.59). Catalysed by N-acetylglucosamine kinase: ycfX (ECDH1ME8569_1054).
  L-Ornithine <=> Putrescine. L-Ornithine <=> Putrescine + CO2 (R00670, EC 4.1.1.17). Catalysed by ornithine decarboxylase: speF (ECDH1ME8569_0651), speC (ECDH1ME8569_2865).
  UDP-alpha-D-galactose <=> UDP-alpha-D-galactofuranose (R00505, EC 5.4.99.9). Catalysed by UDP-galactopyranose mutase: glf (ECDH1ME8569_1973).
  Hexadecanoic acid <=> Palmitoyl-CoA. ATP + Hexadecanoic acid + CoA <=> AMP + Palmitoyl-CoA + Diphosphate (R01280, EC 6.2.1.3). Catalysed by long-chain-fatty-acid---CoA ligase: fadD (ECDH1ME8569_1749).
  Ubiquinone + NADH + H+ => Ubiquinol + NAD+. Ubiquinone + NADH + H+ + 4 H+ <=> Ubiquinol + NAD+ + 4 H+ (R11945, EC 7.1.1.2). Catalysed by NADH-quinone oxidoreductase subunit A: nuoA (ECDH1ME8569_2225); NADH-quinone oxidoreductase subunit B: nuoB (ECDH1ME8569_2224); NADH-quinone oxidoreductase subunit E: nuoE (ECDH1ME8569_2222); NADH-quinone oxidoreductase subunit F: nuoF (ECDH1ME8569_2221); NADH-quinone oxidoreductase subunit G: nuoG (ECDH1ME8569_2220); NADH-quinone oxidoreductase subunit H: nuoH (ECDH1ME8569_2219); NADH-quinone oxidoreductase subunit I: nuoI (ECDH1ME8569_2218); NADH-quinone oxidoreductase subunit J: nuoJ (ECDH1ME8569_2217); NADH-quinone oxidoreductase subunit K: nuoK (ECDH1ME8569_2216); NADH-quinone oxidoreductase subunit L: nuoL (ECDH1ME8569_2215); NADH-quinone oxidoreductase subunit M: nuoM (ECDH1ME8569_2214); NADH-quinone oxidoreductase subunit N: nuoN (ECDH1ME8569_2213); NADH-quinone oxidoreductase subunit C/D: nuoC (ECDH1ME8569_2223).
  D-Ribose 5-phosphate <=> 5-Phospho-alpha-D-ribose 1-diphosphate. ATP + D-Ribose 5-phosphate <=> AMP + 5-Phospho-alpha-D-ribose 1-diphosphate (R01049, EC 2.7.6.1). Catalysed by ribose-phosphate pyrophosphokinase: prsA (ECDH1ME8569_1146).
  2-Oxoadipate <=> Glutaryl-CoA. 2-Oxoadipate + CoA + NAD+ <=> Glutaryl-CoA + CO2 + NADH + H+ (R01933, EC 1.2.1.-). Catalysed by dihydrolipoyl dehydrogenase: lpd; 2-oxoglutarate dehydrogenase E2 component (dihydrolipoamide succinyltransferase): sucB.
  Malonyl-[acyl-carrier protein] + Hexadecanoyl-[acp] <=> 3-Oxostearoyl-[acp]. Hexadecanoyl-[acp] + Malonyl-[acyl-carrier protein] <=> 3-Oxostearoyl-[acp] + Acyl-carrier protein + CO2 (R07762, EC 2.3.1.179, 2.3.1.41). Catalysed by 3-oxoacyl-[acyl-carrier-protein] synthase I: fabB; 3-oxoacyl-[acyl-carrier-protein] synthase II: fabF.
  3-Oxostearoyl-[acp] <=> (3R)-3-Hydroxyoctadecanoyl-[acyl-carrier protein]. 3-Oxostearoyl-[acp] + NADPH + H+ <=> (3R)-3-Hydroxyoctadecanoyl-[acyl-carrier protein] + NADP+ (R07763, EC 1.1.1.100). Catalysed by 3-oxoacyl-[acyl-carrier protein] reductase: fabG.
  (3R)-3-Hydroxyoctadecanoyl-[acyl-carrier protein] <=> (2E)-Octadecenoyl-[acp]. (3R)-3-Hydroxyoctadecanoyl-[acyl-carrier protein] <=> (2E)-Octadecenoyl-[acp] + H2O (R07764, EC 2.3.1.-, 4.2.1.-). Catalysed by 3-hydroxyacyl-[acyl-carrier-protein] dehydratase: fabZ.
  (2E)-Octadecenoyl-[acp] <=> Octadecanoyl-[acyl-carrier protein]. (2E)-Octadecenoyl-[acp] + NADH + H+ <=> Octadecanoyl-[acyl-carrier protein] + NAD+ (R07765, EC 1.3.1.9). Catalysed by enoyl-[acyl-carrier protein] reductase I: fabI.

This pathway is Metabolic pathways - Escherichia coli DH1.
KEGG pathway edj01100
